Threonine and Lysine Metabolism in Escherichia coli str. K-12 substr. MG1655
Subsystem of model (coltonlloyd/OptAux), a genome-scale metabolic model of Escherichia coli str. K-12 substr. MG1655. It holds 19 reactions and 20 genes.

1. Aspartate kinase, EC 2.7.2.4
   L-Aspartate + ATP <-> 4-Phospho-L-aspartate + ADP  (cytosol)
   Genes: thrA [b0002] or metL [b3940] or lysC [b4024]

2. Aspartate-semialdehyde dehydrogenase, EC 1.2.1.11
   L-Aspartate 4-semialdehyde + NADP+ + Phosphate <-> NADPH + H+ + 4-Phospho-L-aspartate  (cytosol)
   Genes: asd [b3433]

3. L-allo-threonine dehydrogenase, EC 1.1.1.381
   NADP+ + L-Allo-threonine <-> NADPH + L-2-Amino-3-oxobutanoate + H+  (cytosol)
   Genes: ydfG [b1539]

4. L-2-amino-3-oxobutanoate decarboxylation (spontaneous), EC 1.1.1.381
   H+ + L-2-Amino-3-oxobutanoate -> CO2 + Aminoacetone  (cytosol)
   Genes: none (spontaneous)

5. Aminopropanol dehydrogenase reversible, EC 1.1.1.75, 2.3.1.37
   NADH + H+ + Aminoacetone <-> 1-Aminopropan-2-ol + NAD+  (cytosol)
   Genes: gldA [b3945]

6. Homoserine dehydrogenase (NADPH), EC 1.1.1.3
   L-Homoserine + NADP+ <-> L-Aspartate 4-semialdehyde + NADPH + H+  (cytosol)
   Genes: metL [b3940] or thrA [b0002]

7. Dihydrodipicolinate synthase
   L-Aspartate 4-semialdehyde + Pyruvate -> 2,3-Dihydrodipicolinate + H+ + 2 H2O  (cytosol)
   Genes: dapA [b2478]

8. Dihydrodipicolinate reductase (NADPH), EC 1.3.1.26
   2,3-Dihydrodipicolinate + NADPH + H+ -> 2,3,4,5-Tetrahydrodipicolinate + NADP+  (cytosol)
   Genes: dapB [b0031]

9. Tetrahydrodipicolinate succinylase, EC 2.3.1.117
   2,3,4,5-Tetrahydrodipicolinate + H2O + Succinyl-CoA -> CoA + N-Succinyl-2-L-amino-6-oxoheptanedioate  (cytosol)
   Genes: dapD [b0166]

10. Succinyldiaminopimelate transaminase, EC 2.6.1.17
   2-Oxoglutarate + N-Succinyl-LL-2,6-diaminoheptanedioate <-> N-Succinyl-2-L-amino-6-oxoheptanedioate + L-Glutamate  (cytosol)
   Genes: argD [b3359]

11. Homoserine kinase, EC 2.7.1.39
   L-Homoserine + ATP -> O-Phospho-L-homoserine + H+ + ADP  (cytosol)
   Genes: thrB [b0003]

12. Threonine synthase, EC 4.2.3.1
   O-Phospho-L-homoserine + H2O -> Phosphate + L-Threonine  (cytosol)
   Genes: thrC [b0004]

13. Threonine aldolase
   L-Threonine -> Acetaldehyde + Glycine  (cytosol)
   Genes: glyA [b2551] or ltaE [b0870]

14. Phospho-L-threonine phosphatase (periplasmic), EC 3.1.3
   H2O + L-Threonine O-3-phosphate -> Phosphate + L-Threonine  (periplasm)
   Genes: aphA [b4055]

15. Succinyl-diaminopimelate desuccinylase, EC 3.5.1.18
   N-Succinyl-LL-2,6-diaminoheptanedioate + H2O -> LL-2,6-Diaminoheptanedioate + Succinate  (cytosol)
   Genes: dapE [b2472]

16. Diaminopimelate epimerase, EC 5.1.1.7
   LL-2,6-Diaminoheptanedioate <-> Meso-2,6-Diaminoheptanedioate  (cytosol)
   Genes: dapF [b3809]

17. Diaminopimelate decarboxylase, EC 4.1.1.20
   H+ + Meso-2,6-Diaminoheptanedioate -> CO2 + L-Lysine  (cytosol)
   Genes: lysA [b2838]

18. Lysine decarboxylase, EC 4.1.1.18
   L-Lysine + H+ -> 1,5-Diaminopentane + CO2  (cytosol)
   Genes: ldcC [b0186] or cadA [b4131]

19. L-allo-Threonine Aldolase
   L-Allo-threonine -> Acetaldehyde + Glycine  (cytosol)
   Genes: glyA [b2551] or ltaE [b0870]

Genes: gldA, asd, thrA, metL, lysC, ydfG, lysA, dapF, dapB, dapA, thrB, ldcC, cadA, aphA, dapE, argD, dapD, glyA, ltaE, thrC